# Glutathione metabolism - Rhodococcus sp. JS3073
KEGG pathway rhjs00480
Organism: Rhodococcus sp. JS3073 (Prokaryotes > Bacteria > Actinomycetota > Rhodococcus)
The steps and any description are KEGG's general ones. This genome's genes are matched to them by orthology.
Only part of this genome's gene assignments is listed here.
Class: Metabolism > Metabolism of other amino acids

Glutathione biosynthesis, glutamate => glutathione (module M00118, partly present)
Step 1: L-Glutamate => gamma-L-Glutamyl-L-cysteine. ATP + L-Glutamate + L-Cysteine <=> ADP + Orthophosphate + gamma-L-Glutamyl-L-cysteine (R00894, EC 6.3.2.2). Catalysed by glutamate---cysteine ligase / carboxylate-amine ligase: OYT95_32360.
Step 2: gamma-L-Glutamyl-L-cysteine => Glutathione. ATP + gamma-L-Glutamyl-L-cysteine + Glycine <=> ADP + Orthophosphate + Glutathione (R00497, EC 6.3.2.3). Catalysed by glutathione synthase: gshB (OYT95_00815), gshB (OYT95_00930).

Further reactions
* Glutathione => Cys-Gly + L-Glutamate. Glutathione + H2O <=> Cys-Gly + L-Glutamate (R00494, EC 3.4.19.13). Catalysed by gamma-glutamyltranspeptidase / glutathione hydrolase: OYT95_15005, ggt (OYT95_15900), OYT95_41495.
* Cys-Gly => Glycine + L-Cysteine. Cys-Gly + H2O <=> L-Cysteine + Glycine (R00899, EC 3.4.11.1, 3.4.11.2). Catalysed by leucyl aminopeptidase: OYT95_33090; aminopeptidase N: pepN (OYT95_29010), pepN (OYT95_31860).
* Glutathione + L-Amino acid => (5-L-Glutamyl)-L-amino acid + Cys-Gly. Glutathione + L-Amino acid <=> Cys-Gly + (5-L-Glutamyl)-L-amino acid (R01262, EC 2.3.2.2). Catalysed by gamma-glutamyltranspeptidase / glutathione hydrolase: OYT95_15005, ggt, OYT95_41495.
* R-S-Glutathione => R-S-Cysteinylglycine + L-Glutamate. R-S-Glutathione + H2O <=> R-S-Cysteinylglycine + L-Glutamate (R03916, EC 2.3.2.2). Catalysed by gamma-glutamyltranspeptidase / glutathione hydrolase: OYT95_15005, ggt, OYT95_41495.
* R-S-Cysteinylglycine => S-Substituted L-cysteine + Glycine. R-S-Cysteinylglycine + H2O <=> S-Substituted L-cysteine + Glycine (R04951, EC 3.4.11.1, 3.4.11.2). Catalysed by leucyl aminopeptidase: OYT95_33090; aminopeptidase N: pepN.
* NADP+ => NADPH. 6-Phospho-D-gluconate + NADP+ <=> D-Ribulose 5-phosphate + CO2 + NADPH + H+ (R01528, EC 1.1.1.44). Catalysed by 6-phosphogluconate dehydrogenase: gnd (OYT95_19090), gnd (OYT95_36550), gnd (OYT95_40060).
* NADP+ => NADPH. beta-D-Glucose 6-phosphate + NADP+ <=> D-Glucono-1,5-lactone 6-phosphate + NADPH + H+ (R02736, EC 1.1.1.363, 1.1.1.49). Catalysed by glucose-6-phosphate 1-dehydrogenase: OYT95_08415.
